Cardiolipin Biosynthesis CL(20:4(5Z,8Z,11Z,14Z)/20:5(5Z,8Z,11Z,14Z,17Z)/20:4(5Z,8Z,11Z,14Z)/16:1(9Z)) (SMP0252010)

Organism: Homo sapiens
Category: Metabolite Pathway / Metabolic

Description
Cardiolipin (CL) is an important component of the inner mitochondrial membrane where it constitutes about 20% of the total lipid composition. It is essential for the optimal function of numerous enzymes that are involved in mitochondrial energy metabolism (Wikipedia). Cardiolipin biosynthesis occurs mainly in the mitochondria, but there also exists an alternative synthesis route for CDP-diacylglycerol that takes place in the endoplasmic reticulum. This second route may supplement this pathway. All membrane-localized enzymes are coloured dark green in the image. First, dihydroxyacetone phosphate (or glycerone phosphate) from glycolysis is used by the cytosolic enzyme glycerol-3-phosphate dehydrogenase [NAD(+)] to synthesize sn-glycerol 3-phosphate. Second, the mitochondrial outer membrane enzyme glycerol-3-phosphate acyltransferase esterifies an acyl-group to the sn-1 position of sn-glycerol 3-phosphate to form 1-acyl-sn-glycerol 3-phosphate (lysophosphatidic acid or LPA). Third, the enzyme 1-acyl-sn-glycerol-3-phosphate acyltransferase converts LPA into phosphatidic acid (PA or 1,2-diacyl-sn-glycerol 3-phosphate) by esterifying an acyl-group to the sn-2 position of the glycerol backbone. PA is then transferred to the inner mitochondrial membrane to continue cardiolipin synthesis. Fourth, magnesium-dependent phosphatidate cytidylyltransferase catalyzes the conversion of PA into CDP-diacylglycerol. Fifth, CDP-diacylglycerol--glycerol-3-phosphate 3-phosphatidyltransferase synthesizes phosphatidylglycerophosphate (PGP). Sixth, phosphatidylglycerophosphatase and protein-tyrosine phosphatase dephosphorylates PGP to form phosphatidylglycerol (PG). Last, cardiolipin synthase catalyzes the synthesis of cardiolipin by transferring a phosphatidyl group from a second CDP-diacylglycerol to PG. It requires a divalent metal cation cofactor.

Reactions among these elements
1. Dihydroxyacetone phosphate + NADH => Glycerol 3-phosphate + NAD; enzyme: Glycerol-3-phosphate dehydrogenase [NAD(+)], cytoplasmic (GPD1)
2. CDP-DG(20:4(5Z,8Z,11Z,14Z)/20:5(5Z,8Z,11Z,14Z,17Z)) + Glycerol 3-phosphate => PGP(20:4(5Z,8Z,11Z,14Z)/20:5(5Z,8Z,11Z,14Z,17Z)) + Cytidine monophosphate; enzyme: CDP-diacylglycerol--glycerol-3-phosphate 3-phosphatidyltransferase, mitochondrial
3. Arachidonyl-CoA + Glycerol 3-phosphate => Coenzyme A + LysoPA(20:4(5Z,8Z,11Z,14Z)/0:0); enzyme: Glycerol-3-phosphate acyltransferase (GPAM)
4. LysoPA(20:4(5Z,8Z,11Z,14Z)/0:0) + Eicosapentaenoyl-CoA => Coenzyme A + PA(20:4(5Z,8Z,11Z,14Z)/20:5(5Z,8Z,11Z,14Z,17Z)); enzyme: 1-Acyl-sn-glycerol-3-phosphate acyltransferase epsilon

Proteins
Glycerol-3-phosphate dehydrogenase [NAD(+)], cytoplasmic (GPD1, P21695); 1-Acyl-sn-glycerol-3-phosphate acyltransferase epsilon (AGPAT5, Q9NUQ2); Phosphatidate cytidylyltransferase 2 (CDS2, O95674); CDP-diacylglycerol--glycerol-3-phosphate 3-phosphatidyltransferase, mitochondrial (PGS1, Q32NB8); Phosphatidylglycerophosphatase and protein-tyrosine phosphatase 1 (PTPMT1, Q8WUK0); Cardiolipin synthase (CRLS1, Q9UJA2); Glycerol-3-phosphate acyltransferase

Genes in the diagram
GPAM

Metabolites
Arachidonyl-CoA; CDP-DG(20:4(5Z,8Z,11Z,14Z)/16:1(9Z)); CDP-DG(20:4(5Z,8Z,11Z,14Z)/20:5(5Z,8Z,11Z,14Z,17Z)); Coenzyme A; Cytidine monophosphate; Cytidine triphosphate; Dihydroxyacetone phosphate; Eicosapentaenoyl-CoA; Glycerol 3-phosphate; Hydrogen Ion; LysoPA(20:4(5Z,8Z,11Z,14Z)/0:0); NAD; NADH; PA(20:4(5Z,8Z,11Z,14Z)/20:5(5Z,8Z,11Z,14Z,17Z)); PG(16:0/16:0); PGP(20:4(5Z,8Z,11Z,14Z)/20:5(5Z,8Z,11Z,14Z,17Z)); Phosphate; Pyrophosphate; Water

References
PMID 16678169, PMID 21173190, PMID 22409430, PMID 16460752, PMID 24549054, PMID 7772607, PMID 14702039, PMID 17974005